A KEGG organism pathway
Organism: Bacillus sp. BD59S (Prokaryotes > Bacteria > Bacilli > Bacillus)
Projected from a reference pathway through KEGG orthologs, so not all of it need apply to this organism.
Only part of this genome's gene assignments is listed here.

## Reactions
  2,5-Diamino-6-(5-phospho-D-ribosylamino)pyrimidin-4(3H)-one => 5-Amino-6-(5'-phosphoribosylamino)uracil. 2,5-Diamino-6-(5-phospho-D-ribosylamino)pyrimidin-4(3H)-one + H2O <=> 5-Amino-6-(5'-phosphoribosylamino)uracil + Ammonia (R03459, EC 3.5.4.26). Catalysed by diaminohydroxyphosphoribosylaminopyrimidine deaminase / 5-amino-6-(5-phosphoribosylamino)uracil reductase: ribD (EKQ63_21825).
  5-Amino-6-(5'-phosphoribosylamino)uracil => 5-Amino-6-(5'-phospho-D-ribitylamino)uracil. 5-Amino-6-(5'-phospho-D-ribitylamino)uracil + NADP+ <=> 5-Amino-6-(5'-phosphoribosylamino)uracil + NADPH + H+ (R03458, EC 1.1.1.193). Catalysed by diaminohydroxyphosphoribosylaminopyrimidine deaminase / 5-amino-6-(5-phosphoribosylamino)uracil reductase: ribD.
  Prenol => Dimethylallyl phosphate. Prenol + ATP <=> Dimethylallyl phosphate + ADP (R12897, EC 2.7.1.-). Catalysed by hydroxyethylthiazole kinase: thiM (EKQ63_03835).

This pathway is Riboflavin metabolism - Bacillus sp. BD59S.
KEGG pathway babd00740
Class: Metabolism > Metabolism of cofactors and vitamins
